Threonine and Lysine Metabolism in Escherichia coli str. K-12 substr. MG1655
Subsystem of m9-EX_glc__D_e:10.0-EX_gly_e:3.33Context_Model (extrevaro/e-merlin), a genome-scale metabolic model of Escherichia coli str. K-12 substr. MG1655. It holds 13 reactions and 14 genes.
The model file names no subsystems; reactions are grouped by the subsystem or pathway that their identifiers have in BiGG, VMH, KEGG or MetaCyc, so a group may be only a fragment of its pathway.

1. Aspartate kinase, EC 2.7.2.4
   L-Aspartate + ATP C10H12N5O13P3 <-> 4-Phospho-L-aspartate + ADP C10H12N5O10P2  (cytosol)
   Genes: thrA [b0002] or metL [b3940] or lysC [b4024]

2. Aspartate-semialdehyde dehydrogenase, EC 1.2.1.11
   L-Aspartate 4-semialdehyde + NADP+ + Phosphate <-> 4-Phospho-L-aspartate + H+ + NADPH  (cytosol)
   Genes: asd [b3433]

3. Aminopropanol dehydrogenase reversible, EC 1.1.1.75, 2.3.1.37
   Aminoacetone + H+ + NADH <-> 1-Aminopropan-2-ol + NAD+  (cytosol)
   Genes: gldA [b3945]

4. Homoserine dehydrogenase (NADPH), EC 1.1.1.3
   L-Homoserine + NADP+ <-> L-Aspartate 4-semialdehyde + H+ + NADPH  (cytosol)
   Genes: thrA [b0002] or metL [b3940]

5. Dihydrodipicolinate synthase
   L-Aspartate 4-semialdehyde + Pyruvate -> 2,3-Dihydrodipicolinate + 2 H2O + H+  (cytosol)
   Genes: dapA [b2478]

6. Dihydrodipicolinate reductase (NADPH), EC 1.3.1.26
   2,3-Dihydrodipicolinate + H+ + NADPH -> NADP+ + 2,3,4,5-Tetrahydrodipicolinate  (cytosol)
   Genes: dapB [b0031]

7. Tetrahydrodipicolinate succinylase, EC 2.3.1.117
   H2O + Succinyl-CoA + 2,3,4,5-Tetrahydrodipicolinate -> CoA + N-Succinyl-2-L-amino-6-oxoheptanedioate  (cytosol)
   Genes: dapD [b0166]

8. Succinyldiaminopimelate transaminase, EC 2.6.1.17
   2-Oxoglutarate + N-Succinyl-LL-2,6-diaminoheptanedioate <-> L-Glutamate + N-Succinyl-2-L-amino-6-oxoheptanedioate  (cytosol)
   Genes: argD [b3359]

9. Homoserine kinase, EC 2.7.1.39
   ATP C10H12N5O13P3 + L-Homoserine -> ADP C10H12N5O10P2 + H+ + O-Phospho-L-homoserine  (cytosol)
   Genes: thrB [b0003]

10. Threonine synthase, EC 4.2.3.1
   H2O + O-Phospho-L-homoserine -> Phosphate + L-Threonine  (cytosol)
   Genes: thrC [b0004]

11. Succinyl-diaminopimelate desuccinylase, EC 3.5.1.18
   H2O + N-Succinyl-LL-2,6-diaminoheptanedioate -> LL-2,6-Diaminoheptanedioate + Succinate  (cytosol)
   Genes: dapE [b2472]

12. Diaminopimelate epimerase, EC 5.1.1.7
   LL-2,6-Diaminoheptanedioate <-> Meso-2,6-Diaminoheptanedioate  (cytosol)
   Genes: dapF [b3809]

13. Diaminopimelate decarboxylase, EC 4.1.1.20
   Meso-2,6-Diaminoheptanedioate + H+ -> CO2 + L-Lysine  (cytosol)
   Genes: lysA [b2838]

Genes: thrA, metL, lysC, gldA, lysA, dapF, dapB, dapA, asd, thrB, dapE, argD, thrC, dapD